Biosynthesis of cofactors - Geobacter sp. SVR (part 1 of 2)
KEGG pathway gev01240
Organism: Geobacter sp. SVR (Prokaryotes > Bacteria > Thermodesulfobacteriota > Geobacter)
Projected from a reference pathway through KEGG orthologs, so not all of it need apply to this organism.
Class: Pathway map

Cobalamin biosynthesis, cobyrinate a,c-diamide => cobalamin (module M00122, complete in this genome)
1) Cob(II)yrinate a,c diamide => Adenosyl cobyrinate a,c diamide. 2 ATP + 2 Cob(II)yrinate a,c diamide + [Reduced NADPH---hemoprotein reductase] <=> 2 Triphosphate + 2 Adenosyl cobyrinate a,c diamide + [Oxidized NADPH---hemoprotein reductase] (R12184, EC 2.5.1.17). Catalysed by cob(I)alamin adenosyltransferase: GSVR_31160, cobA (GSVR_41620).
2) Adenosyl cobyrinate a,c diamide => Adenosyl cobyrinate hexaamide. Adenosyl cobyrinate a,c diamide + 4 L-Glutamine + 4 ATP + 4 H2O <=> Adenosyl cobyrinate hexaamide + 4 L-Glutamate + 4 Orthophosphate + 4 ADP (R05225, EC 6.3.5.10). Catalysed by adenosylcobyric acid synthase: cbiH (GSVR_32210).
3) Adenosyl cobyrinate hexaamide => Adenosyl cobinamide. ATP + Adenosyl cobyrinate hexaamide + (R)-1-Aminopropan-2-ol <=> ADP + Orthophosphate + Adenosyl cobinamide (R07302, EC 6.3.1.10). Catalysed by adenosylcobinamide-phosphate synthase: cbiB (GSVR_32220).
4) Adenosyl cobinamide => Adenosyl cobinamide phosphate. Adenosyl cobinamide + ATP <=> Adenosyl cobinamide phosphate + ADP (R05221, EC 2.7.1.156). Catalysed by adenosylcobinamide kinase / adenosylcobinamide-phosphate guanylyltransferase: cobU (GSVR_35290). Alternatively: Adenosyl cobinamide + GTP <=> Adenosyl cobinamide phosphate + GDP (R06558, EC 2.7.1.156). Catalysed by adenosylcobinamide kinase / adenosylcobinamide-phosphate guanylyltransferase: cobU.
Alternative to steps 3-4: Adenosyl cobyrinate hexaamide => Adenosyl cobinamide phosphate. Adenosyl cobyrinate hexaamide + D-1-Aminopropan-2-ol O-phosphate + ATP <=> Adenosyl cobinamide phosphate + ADP + Orthophosphate (R06529, EC 6.3.1.10). Catalysed by adenosylcobinamide-phosphate synthase: cbiB.
5) Adenosyl cobinamide phosphate => Adenosine-GDP-cobinamide. Adenosyl cobinamide phosphate + GTP <=> Adenosine-GDP-cobinamide + Diphosphate (R05222, EC 2.7.7.62). Catalysed by adenosylcobinamide kinase / adenosylcobinamide-phosphate guanylyltransferase: cobU.
6) New starting compound: Dimethylbenzimidazole => N1-(5-Phospho-alpha-D-ribosyl)-5,6-dimethylbenzimidazole. Nicotinate D-ribonucleotide + Dimethylbenzimidazole <=> Nicotinate + N1-(5-Phospho-alpha-D-ribosyl)-5,6-dimethylbenzimidazole + H+ (R04148, EC 2.4.2.21). Catalysed by nicotinate-nucleotide--dimethylbenzimidazole phosphoribosyltransferase: cobT (GSVR_35300).
7) N1-(5-Phospho-alpha-D-ribosyl)-5,6-dimethylbenzimidazole => alpha-Ribazole. N1-(5-Phospho-alpha-D-ribosyl)-5,6-dimethylbenzimidazole + H2O <=> alpha-Ribazole + Orthophosphate (R04594, EC 3.1.3.73). Catalysed by alpha-ribazole phosphatase: cobC (GSVR_35340).
8) Adenosine-GDP-cobinamide + alpha-Ribazole => Cobamide coenzyme. Cobamide coenzyme + GMP <=> Adenosine-GDP-cobinamide + alpha-Ribazole (R05223, EC 2.7.8.26). Catalysed by adenosylcobinamide-GDP ribazoletransferase: cobS (GSVR_35310).

Pimeloyl-ACP biosynthesis, BioC-BioH pathway, malonyl-ACP => pimeloyl-ACP (module M00572, complete in this genome)
1) Malonyl-[acyl-carrier protein] => Malonyl-[acp] methyl ester. S-Adenosyl-L-methionine + Malonyl-[acyl-carrier protein] <=> S-Adenosyl-L-homocysteine + Malonyl-[acp] methyl ester (R09543, EC 2.1.1.197). Catalysed by malonyl-CoA O-methyltransferase: bioC (GSVR_20860).
2) Malonyl-[acp] methyl ester => 3-Ketoglutaryl-[acp] methyl ester. Malonyl-[acp] methyl ester + Malonyl-[acyl-carrier protein] <=> 3-Ketoglutaryl-[acp] methyl ester + CO2 + Acyl-carrier protein (R10115, EC 2.3.1.179). Catalysed by 3-oxoacyl-[acyl-carrier-protein] synthase II: fabF-2 (GSVR_22300), fabF-1 (GSVR_26040).
3) 3-Ketoglutaryl-[acp] methyl ester => 3-Hydroxyglutaryl-[acp] methyl ester. 3-Ketoglutaryl-[acp] methyl ester + NADPH + H+ <=> 3-Hydroxyglutaryl-[acp] methyl ester + NADP+ (R10116, EC 1.1.1.100). Catalysed by 3-oxoacyl-[acyl-carrier protein] reductase: GSVR_20710, fabG-2 (GSVR_22320), fabG-1 (GSVR_26050).
4) 3-Hydroxyglutaryl-[acp] methyl ester => Enoylglutaryl-[acp] methyl ester. 3-Hydroxyglutaryl-[acp] methyl ester <=> Enoylglutaryl-[acp] methyl ester + H2O (R10117, EC 4.2.1.59). Catalysed by 3-hydroxyacyl-[acyl-carrier-protein] dehydratase: fabZ (GSVR_07410), fabZ-1 (GSVR_26020).
5) Enoylglutaryl-[acp] methyl ester => Glutaryl-[acp] methyl ester. Enoylglutaryl-[acp] methyl ester + NADPH + H+ <=> Glutaryl-[acp] methyl ester + NADP+ (R10118, EC 1.3.1.10). Catalysed by enoyl-[acyl-carrier protein] reductase I: fabI (GSVR_35770).
6) Glutaryl-[acp] methyl ester => 3-Ketopimeloyl-[acp] methyl ester. Glutaryl-[acp] methyl ester + Malonyl-[acyl-carrier protein] <=> 3-Ketopimeloyl-[acp] methyl ester + CO2 + Acyl-carrier protein (R10119, EC 2.3.1.179). Catalysed by 3-oxoacyl-[acyl-carrier-protein] synthase II: fabF-2, fabF-1.
7) 3-Ketopimeloyl-[acp] methyl ester => 3-Hydroxypimeloyl-[acp] methyl ester. 3-Ketopimeloyl-[acp] methyl ester + NADPH + H+ <=> 3-Hydroxypimeloyl-[acp] methyl ester + NADP+ (R10120, EC 1.1.1.100). Catalysed by 3-oxoacyl-[acyl-carrier protein] reductase: GSVR_20710, fabG-2, fabG-1.
8) 3-Hydroxypimeloyl-[acp] methyl ester => Enoylpimeloyl-[acp] methyl ester. 3-Hydroxypimeloyl-[acp] methyl ester <=> Enoylpimeloyl-[acp] methyl ester + H2O (R10121, EC 4.2.1.59). Catalysed by 3-hydroxyacyl-[acyl-carrier-protein] dehydratase: fabZ, fabZ-1.
9) Enoylpimeloyl-[acp] methyl ester => Pimeloyl-[acyl-carrier protein] methyl ester. Enoylpimeloyl-[acp] methyl ester + NADPH + H+ <=> Pimeloyl-[acyl-carrier protein] methyl ester + NADP+ (R10122, EC 1.3.1.10). Catalysed by enoyl-[acyl-carrier protein] reductase I: fabI.
10) Pimeloyl-[acyl-carrier protein] methyl ester => Pimeloyl-[acyl-carrier protein]. Pimeloyl-[acyl-carrier protein] methyl ester + H2O <=> Pimeloyl-[acyl-carrier protein] + Methanol (R09725, EC 3.1.1.85). Catalysed by pimeloyl-[acyl-carrier protein] methyl ester esterase: bioH (GSVR_20850).

Menaquinone biosynthesis, futalosine pathway (module M00930, complete in this genome)
1) Chorismate => 3-[(1-Carboxyvinyl)oxy]benzoate. Chorismate <=> 3-[(1-Carboxyvinyl)oxy]benzoate + H2O (R10666, EC 4.2.1.151). Catalysed by chorismate dehydratase: mqnA (GSVR_25810).
2) 3-[(1-Carboxyvinyl)oxy]benzoate => 6-Amino-6-deoxyfutalosine. S-Adenosyl-L-methionine + 3-[(1-Carboxyvinyl)oxy]benzoate + H2O <=> 6-Amino-6-deoxyfutalosine + L-Methionine + HCO3- (R10667, EC 2.5.1.120). Catalysed by aminodeoxyfutalosine synthase: mqnC-2 (GSVR_04810).
3) 6-Amino-6-deoxyfutalosine => Futalosine. 6-Amino-6-deoxyfutalosine + H2O <=> Futalosine + Ammonia (R10695, EC 3.5.4.40). Catalysed by aminodeoxyfutalosine deaminase: GSVR_41830.
4) Futalosine => Dehypoxanthine futalosine. Futalosine + H2O <=> Dehypoxanthine futalosine + Hypoxanthine (R08587, EC 3.2.2.26). Catalysed by futalosine hydrolase: mqnB (GSVR_06390).
5) Dehypoxanthine futalosine => Cyclic dehypoxanthine futalosine. Dehypoxanthine futalosine + S-Adenosyl-L-methionine <=> Cyclic dehypoxanthine futalosine + 5'-Deoxyadenosine + L-Methionine (R08588, EC 1.21.98.1). Catalysed by cyclic dehypoxanthinyl futalosine synthase: mqnC-1 (GSVR_44160).
6) Cyclic dehypoxanthine futalosine => 1,4-Dihydroxy-6-naphthoate. Cyclic dehypoxanthine futalosine <=> 1,4-Dihydroxy-6-naphthoate + Glycerone (R08589, EC 4.1.99.29). Catalysed by 5,8-dihydroxy-2-naphthoate synthase: mqnD (GSVR_06200).

Pyrimidine ribonucleotide biosynthesis, UMP => UDP/UTP,CDP/CTP (module M00052, complete in this genome)
1) UMP <=> UDP. ATP + UMP <=> ADP + UDP (R00158, EC 2.7.4.22). Catalysed by uridylate kinase: pyrH (GSVR_29950).
2) UDP <=> UTP. ATP + UDP <=> ADP + UTP (R00156, EC 2.7.4.6). Catalysed by nucleoside-diphosphate kinase: ndk (GSVR_06560).
3) UTP => CTP. ATP + UTP + Ammonia <=> ADP + Orthophosphate + CTP (R00571, EC 6.3.4.2). Catalysed by CTP synthase: pyrG (GSVR_20460). Alternatively: ATP + UTP + L-Glutamine + H2O <=> ADP + Orthophosphate + CTP + L-Glutamate (R00573, EC 6.3.4.2). Catalysed by CTP synthase: pyrG.
4) CTP <=> CDP. ATP + CDP <=> ADP + CTP (R00570, EC 2.7.4.6). Catalysed by nucleoside-diphosphate kinase: ndk.

NAD biosynthesis, aspartate => quinolinate => NAD (module M00115, complete in this genome)
1) L-Aspartate => Iminoaspartate. L-Aspartate + Oxygen <=> Iminoaspartate + Hydrogen peroxide (R00481, EC 1.4.3.16). Catalysed by L-aspartate oxidase: nadB (GSVR_22400).
2) Iminoaspartate => Quinolinate. Quinolinate + 2 H2O + Orthophosphate <=> Iminoaspartate + Glycerone phosphate (R04292, EC 2.5.1.72). Catalysed by quinolinate synthase: nadA (GSVR_03580).
3) Quinolinate => Nicotinate D-ribonucleotide. Nicotinate D-ribonucleotide + Diphosphate + CO2 <=> Quinolinate + 5-Phospho-alpha-D-ribose 1-diphosphate (R03348, EC 2.4.2.19). Catalysed by nicotinate-nucleotide pyrophosphorylase (carboxylating): nadC (GSVR_13370).
4) Nicotinate D-ribonucleotide => Deamino-NAD+. ATP + Nicotinate D-ribonucleotide <=> Diphosphate + Deamino-NAD+ (R03005, EC 2.7.7.18). Catalysed by nicotinate-nucleotide adenylyltransferase: nadD (GSVR_44040).
5) Deamino-NAD+ => NAD+. ATP + Deamino-NAD+ + Ammonia <=> AMP + Diphosphate + NAD+ (R00189, EC 6.3.1.5). Catalysed by NAD+ synthase: nadE (GSVR_16440).

Pantothenate biosynthesis, valine/L-aspartate => pantothenate (module M00119, complete in this genome)
1) L-Valine <=> 3-Methyl-2-oxobutanoic acid. L-Valine + 2-Oxoglutarate <=> 3-Methyl-2-oxobutanoic acid + L-Glutamate (R01214, EC 2.6.1.42). Catalysed by branched-chain amino acid aminotransferase: ilvE (GSVR_29900).
2) 3-Methyl-2-oxobutanoic acid => 2-Dehydropantoate. 5,10-Methylenetetrahydrofolate + 3-Methyl-2-oxobutanoic acid + H2O <=> Tetrahydrofolate + 2-Dehydropantoate (R01226, EC 2.1.2.11). Catalysed by 3-methyl-2-oxobutanoate hydroxymethyltransferase: panB (GSVR_05670).
3) 2-Dehydropantoate => (R)-Pantoate. (R)-Pantoate + NADP+ <=> 2-Dehydropantoate + NADPH + H+ (R02472, EC 1.1.1.169). Catalysed by 2-dehydropantoate 2-reductase: panE (GSVR_19150).
4) New starting compound: L-Aspartate => beta-Alanine. L-Aspartate <=> beta-Alanine + CO2 (R00489, EC 4.1.1.11). Catalysed by aspartate 1-decarboxylase: panD (GSVR_05650).
5) (R)-Pantoate + beta-Alanine => Pantothenate. ATP + (R)-Pantoate + beta-Alanine <=> AMP + Diphosphate + Pantothenate (R02473, EC 6.3.2.1). Catalysed by pantoate--beta-alanine ligase: panC (GSVR_05660).

Coenzyme A biosynthesis, pantothenate => CoA (module M00120, complete in this genome)
1) Pantothenate => D-4'-Phosphopantothenate. ATP + Pantothenate <=> ADP + D-4'-Phosphopantothenate (R03018, EC 2.7.1.33). Catalysed by type III pantothenate kinase: coaX (GSVR_13390).
2) D-4'-Phosphopantothenate => (R)-4'-Phosphopantothenoyl-L-cysteine. CTP + D-4'-Phosphopantothenate + L-Cysteine <=> CMP + Diphosphate + (R)-4'-Phosphopantothenoyl-L-cysteine (R04231, EC 6.3.2.5). Catalysed by phosphopantothenoylcysteine decarboxylase / phosphopantothenate---cysteine ligase: coaBC (GSVR_43210).
3) (R)-4'-Phosphopantothenoyl-L-cysteine => Pantetheine 4'-phosphate. (R)-4'-Phosphopantothenoyl-L-cysteine <=> Pantetheine 4'-phosphate + CO2 (R03269, EC 4.1.1.36). Catalysed by phosphopantothenoylcysteine decarboxylase / phosphopantothenate---cysteine ligase: coaBC.
4) Pantetheine 4'-phosphate => Dephospho-CoA. ATP + Pantetheine 4'-phosphate <=> Diphosphate + Dephospho-CoA (R03035, EC 2.7.7.3). Catalysed by pantetheine-phosphate adenylyltransferase: coaD (GSVR_19110).
5) Dephospho-CoA => CoA. ATP + Dephospho-CoA <=> ADP + CoA (R00130, EC 2.7.1.24). Catalysed by dephospho-CoA kinase: coaE (GSVR_32070).

Adenine ribonucleotide biosynthesis, IMP => ADP,ATP (module M00049, complete in this genome)
1) IMP => N6-(1,2-Dicarboxyethyl)-AMP. GTP + IMP + L-Aspartate <=> GDP + Orthophosphate + N6-(1,2-Dicarboxyethyl)-AMP (R01135, EC 6.3.4.4). Catalysed by adenylosuccinate synthase: purA (GSVR_39780).
2) N6-(1,2-Dicarboxyethyl)-AMP => AMP. N6-(1,2-Dicarboxyethyl)-AMP <=> Fumarate + AMP (R01083, EC 4.3.2.2). Catalysed by adenylosuccinate lyase: GSVR_29810.
3) AMP => ADP. ATP + AMP <=> 2 ADP (R00127, EC 2.7.4.3). Catalysed by adenylate kinase: adk (GSVR_13860).
4) ADP => ATP. ATP + NDP <=> ADP + Nucleoside triphosphate (R00331, EC 2.7.4.6). Catalysed by nucleoside-diphosphate kinase: ndk.

Cobalamin biosynthesis, anaerobic, uroporphyrinogen III => sirohydrochlorin => cobyrinate a,c-diamide (module M00924, partly present)
1) Uroporphyrinogen III => Precorrin 2. 2 S-Adenosyl-L-methionine + Uroporphyrinogen III <=> 2 S-Adenosyl-L-homocysteine + Precorrin 2 (R03194, EC 2.1.1.107). Catalysed by uroporphyrinogen III methyltransferase / synthase: hemD (GSVR_03070).
2) Precorrin 2 => Sirohydrochlorin. Precorrin 2 + NAD+ <=> Sirohydrochlorin + NADH + H+ (R03947, EC 1.3.1.76). Catalysed by precorrin-2 dehydrogenase: cysG (GSVR_03020).
3) Sirohydrochlorin => Cobalt-sirohydrochlorin. Reaction R05807. No gene is listed for this step.
4) Cobalt-sirohydrochlorin => Cobalt-factor III. Cobalt-sirohydrochlorin + S-Adenosyl-L-methionine <=> Cobalt-factor III + S-Adenosyl-L-homocysteine (R05808, EC 2.1.1.151). Catalysed by precorrin-2/cobalt-factor-2 C20-methyltransferase: cbiL (GSVR_40230).
5) Cobalt-factor III => Cobalt-precorrin 4. Reaction R11580. No gene is listed for this step.
6) Cobalt-precorrin 4 => Cobalt-precorrin 5A. Cobalt-precorrin 4 + S-Adenosyl-L-methionine <=> Cobalt-precorrin 5A + S-Adenosyl-L-homocysteine (R05810, EC 2.1.1.271). Catalysed by precorrin-4/cobalt-precorrin-4 C11-methyltransferase: cbiF (GSVR_06690).
7) Cobalt-precorrin 5A => Cobalt-precorrin 5B. Cobalt-precorrin 5A + H2O <=> Cobalt-precorrin 5B + Acetaldehyde (R07772, EC 3.7.1.12). Catalysed by cobalt-precorrin 5A hydrolase: cbiG (GSVR_06700).
8) Cobalt-precorrin 5B => Cobalt-precorrin 6. Cobalt-precorrin 5B + S-Adenosyl-L-methionine <=> Cobalt-precorrin 6 + S-Adenosyl-L-homocysteine (R07773, EC 2.1.1.195). Catalysed by cobalt-precorrin-5B (C1)-methyltransferase: cbiD (GSVR_12780).
9) Cobalt-precorrin 6 => Cobalt-dihydro-precorrin 6. Reaction R05812. No gene is listed for this step.
10) Cobalt-dihydro-precorrin 6 => Cobalt-precorrin 7. Cobalt-dihydro-precorrin 6 + S-Adenosyl-L-methionine <=> Cobalt-precorrin 7 + S-Adenosyl-L-homocysteine + CO2 (R07774, EC 2.1.1.196). Catalysed by precorrin-6B C5,15-methyltransferase / cobalt-precorrin-6B C5,C15-methyltransferase: cbiET (GSVR_40240).
11) Cobalt-precorrin 7 => Cobalt-precorrin 8. Cobalt-precorrin 7 + S-Adenosyl-L-methionine <=> Cobalt-precorrin 8 + S-Adenosyl-L-homocysteine (R07775, EC 2.1.1.289). Catalysed by precorrin-6B C5,15-methyltransferase / cobalt-precorrin-6B C5,C15-methyltransferase: cbiET.
12) Cobalt-precorrin 8 <=> Cobyrinate (R05814, EC 5.4.99.60). Catalysed by precorrin-8X/cobalt-precorrin-8 methylmutase: cbiC (GSVR_12790).
13) Cobyrinate => Cob(II)yrinate a,c diamide. Cobyrinate + 2 L-Glutamine + 2 ATP + 2 H2O <=> Cob(II)yrinate a,c diamide + 2 L-Glutamate + 2 ADP + 2 Orthophosphate (R05815, EC 6.3.5.11). Catalysed by cobyrinic acid a,c-diamide synthase: cbiA (GSVR_35690).

Heme biosynthesis, plants and bacteria, glutamate => heme (module M00121, partly present)
1) L-Glutamate => L-Glutamyl-tRNA(Glu). tRNA(Glu) + L-Glutamate + ATP <=> L-Glutamyl-tRNA(Glu) + Diphosphate + AMP (R05578, EC 6.1.1.17). Catalysed by glutamyl-tRNA synthetase: gltX (GSVR_40100).
2) L-Glutamyl-tRNA(Glu) => (S)-4-Amino-5-oxopentanoate. L-Glutamyl-tRNA(Glu) + NADPH + H+ <=> (S)-4-Amino-5-oxopentanoate + tRNA(Glu) + NADP+ (R04109, EC 1.2.1.70). Catalysed by glutamyl-tRNA reductase: hemA (GSVR_03040).
3) (S)-4-Amino-5-oxopentanoate => 5-Aminolevulinate. 5-Aminolevulinate <=> (S)-4-Amino-5-oxopentanoate (R02272, EC 5.4.3.8). Catalysed by glutamate-1-semialdehyde 2,1-aminomutase: hemL (GSVR_38380).
4) 5-Aminolevulinate => Porphobilinogen. 2 5-Aminolevulinate <=> Porphobilinogen + 2 H2O (R00036, EC 4.2.1.24). Catalysed by porphobilinogen synthase: hemB (GSVR_41580).
5) Porphobilinogen => Hydroxymethylbilane. 4 Porphobilinogen + H2O <=> Hydroxymethylbilane + 4 Ammonia (R00084, EC 2.5.1.61). Catalysed by hydroxymethylbilane synthase: hemC (GSVR_03060).
6) Hydroxymethylbilane => Uroporphyrinogen III. Hydroxymethylbilane <=> Uroporphyrinogen III + H2O (R03165, EC 4.2.1.75). Catalysed by uroporphyrinogen III methyltransferase / synthase: hemD.
7) Uroporphyrinogen III => Coproporphyrinogen III. Uroporphyrinogen III <=> Coproporphyrinogen III + 4 CO2 (R03197, EC 4.1.1.37). Catalysed by uroporphyrinogen decarboxylase: GSVR_24490, GSVR_24570, hemE (GSVR_38710).
8) Coproporphyrinogen III => Protoporphyrinogen IX. Reaction R03220 or R06895. No gene is listed for this step.
9) Protoporphyrinogen IX => Protoporphyrin. Protoporphyrinogen IX + 3 Oxygen <=> Protoporphyrin + 3 Hydrogen peroxide (R03222, EC 1.3.3.4). Catalysed by protoporphyrinogen/coproporphyrinogen III oxidase: hemY (GSVR_00120).
10) Protoporphyrin => Heme. Protoporphyrin + Fe2+ <=> Heme + 2 H+ (R00310, EC 4.98.1.1). Catalysed by protoporphyrin/coproporphyrin ferrochelatase: hemH (GSVR_34580).

Riboflavin biosynthesis, plants and bacteria, GTP => riboflavin/FMN/FAD (module M00125, partly present)
1) GTP => 2,5-Diamino-6-(5-phospho-D-ribosylamino)pyrimidin-4(3H)-one. GTP + 4 H2O <=> Formate + 2,5-Diamino-6-(5-phospho-D-ribosylamino)pyrimidin-4(3H)-one + 2 Orthophosphate (R00425, EC 3.5.4.25). Catalysed by 3,4-dihydroxy 2-butanone 4-phosphate synthase / GTP cyclohydrolase II: ribA (GSVR_20250).
2) 2,5-Diamino-6-(5-phospho-D-ribosylamino)pyrimidin-4(3H)-one => 5-Amino-6-(5'-phosphoribosylamino)uracil. 2,5-Diamino-6-(5-phospho-D-ribosylamino)pyrimidin-4(3H)-one + H2O <=> 5-Amino-6-(5'-phosphoribosylamino)uracil + Ammonia (R03459, EC 3.5.4.26). Catalysed by diaminohydroxyphosphoribosylaminopyrimidine deaminase / 5-amino-6-(5-phosphoribosylamino)uracil reductase: ribD (GSVR_20270).
3) 5-Amino-6-(5'-phosphoribosylamino)uracil => 5-Amino-6-(5'-phospho-D-ribitylamino)uracil. 5-Amino-6-(5'-phospho-D-ribitylamino)uracil + NADP+ <=> 5-Amino-6-(5'-phosphoribosylamino)uracil + NADPH + H+ (R03458, EC 1.1.1.193). Catalysed by diaminohydroxyphosphoribosylaminopyrimidine deaminase / 5-amino-6-(5-phosphoribosylamino)uracil reductase: ribD.
4) 5-Amino-6-(5'-phospho-D-ribitylamino)uracil => 5-Amino-6-(1-D-ribitylamino)uracil. Reaction R07280. No gene is listed for this step.
5) New starting compound: D-Ribulose 5-phosphate => L-3,4-Dihydroxybutan-2-one 4-phosphate. D-Ribulose 5-phosphate <=> L-3,4-Dihydroxybutan-2-one 4-phosphate + Formate (R07281, EC 4.1.99.12). Catalysed by 3,4-dihydroxy 2-butanone 4-phosphate synthase: ribB (GSVR_09750); 3,4-dihydroxy 2-butanone 4-phosphate synthase / GTP cyclohydrolase II: ribA.
6) 5-Amino-6-(1-D-ribitylamino)uracil + L-3,4-Dihydroxybutan-2-one 4-phosphate => 6,7-Dimethyl-8-(D-ribityl)lumazine. 5-Amino-6-(1-D-ribitylamino)uracil + L-3,4-Dihydroxybutan-2-one 4-phosphate <=> 6,7-Dimethyl-8-(D-ribityl)lumazine + 2 H2O + Orthophosphate (R04457, EC 2.5.1.78). Catalysed by 6,7-dimethyl-8-ribityllumazine synthase: ribH (GSVR_12770).
7) 6,7-Dimethyl-8-(D-ribityl)lumazine => Riboflavin. 2 6,7-Dimethyl-8-(D-ribityl)lumazine <=> Riboflavin + 5-Amino-6-(1-D-ribitylamino)uracil (R00066, EC 2.5.1.9). Catalysed by riboflavin synthase: ribE (GSVR_20260).
8) Riboflavin => FMN. ATP + Riboflavin <=> ADP + FMN (R00549, EC 2.7.1.26). Catalysed by riboflavin kinase / FMN adenylyltransferase: ribF (GSVR_22500).
9) FMN => FAD. ATP + FMN <=> Diphosphate + FAD (R00161, EC 2.7.7.2). Catalysed by riboflavin kinase / FMN adenylyltransferase: ribF.

Heme biosynthesis, bacteria, glutamyl-tRNA => coproporphyrin III => heme (module M00926, partly present)
1) L-Glutamyl-tRNA(Glu) => (S)-4-Amino-5-oxopentanoate. Reaction R04109 (hemA), as in step 2 of module M00121.
2) (S)-4-Amino-5-oxopentanoate => 5-Aminolevulinate. Reaction R02272 (hemL), as in step 3 of module M00121.
3) 5-Aminolevulinate => Porphobilinogen. Reaction R00036 (hemB), as in step 4 of module M00121.
4) Porphobilinogen => Hydroxymethylbilane. Reaction R00084 (hemC), as in step 5 of module M00121.
5) Hydroxymethylbilane => Uroporphyrinogen III. Reaction R03165 (hemD), as in step 6 of module M00121.
6) Uroporphyrinogen III => Coproporphyrinogen III. Reaction R03197 (GSVR_24490, GSVR_24570, hemE), as in step 7 of module M00121.
7) Coproporphyrinogen III => Coproporphyrin III. Coproporphyrinogen III + 3 Oxygen <=> Coproporphyrin III + 3 Hydrogen peroxide (R04178, EC 1.3.3.15). Catalysed by protoporphyrinogen/coproporphyrinogen III oxidase: hemY.
8) Coproporphyrin III => Fe-coproporphyrin III. Fe-coproporphyrin III + 2 H+ <=> Coproporphyrin III + Fe2+ (R11329, EC 4.99.1.9). Catalysed by protoporphyrin/coproporphyrin ferrochelatase: hemH.
9) Fe-coproporphyrin III => Heme. Reaction R11522. No gene is listed for this step.

Cobalamin biosynthesis, aerobic, uroporphyrinogen III => precorrin 2 => cobyrinate a,c-diamide (module M00925, partly present)
1) Uroporphyrinogen III => Precorrin 2. Reaction R03194 (hemD), as in step 1 of module M00924.
2) Precorrin 2 => Precorrin 3A. S-Adenosyl-L-methionine + Precorrin 2 <=> S-Adenosyl-L-homocysteine + Precorrin 3A + H+ (R03948, EC 2.1.1.130). Catalysed by precorrin-2/cobalt-factor-2 C20-methyltransferase: cbiL.
3) Precorrin 3A => Precorrin 3B. Reaction R05217. No gene is listed for this step.
4) Precorrin 3B => Precorrin 4. Reaction R05180. No gene is listed for this step.
